652.6 (emmamglass/ProbioticsAndWomensHealth): Streptomycin biosynthesis
Organism: Aeromonas schubertii
6 reactions and 12 genes.
The model file names no subsystems; reactions are grouped by the subsystem or pathway that their identifiers have in BiGG, VMH, KEGG or MetaCyc, so a group may be only a fragment of its pathway.
Gene identifiers with a prefix, such as aaj:BOQ57_14905, appear to be sequence matches in KEGG and can belong to other species.

1. Dttp:Alpha-D-Glucose-1-Phosphate Thymidylyltransferase, EC 2.7.7.24
   TTP + Glucose-1-phosphate <=> dTDPglucose + PPi  (cytosol)
   Genes: aaj:BOQ57_14905 or xyl:ET495_09035

2. Dtdp-Glucose 4,6-Dehydratase, EC 4.2.1.46
   dTDPglucose => H2O + dTDP-4-oxo-6-deoxy-D-glucose  (cytosol)
   Genes: hma:rrnAC2178 or asr:WL1483_3491

3. dTDP-4-dehydro-6-deoxy-D-glucose 3,5-epimerase, EC 5.1.3.13
   dTDP-4-oxo-6-deoxy-D-glucose <=> dTDP-4-oxo-L-rhamnose  (cytosol)
   Genes: avo:AMS64_16690

4. Dtdp-4-Dehydrorhamnose Reductase, EC 1.1.1.133
   NADPH + H+ + dTDP-4-oxo-L-rhamnose <=> dTDP-rhamnose + NADP  (cytosol)
   Genes: aem:CK911_10435

5. Hexokinase, EC 2.7.1.1, 2.7.1.2
   ATP + D-Glucose <=> ADP + H+ + D-glucose-6-phosphate  (cytosol)
   Genes: atm:ANT_08960 or care:LT85_3322 or pmo:Pmob_0855 or asr:WL1483_2442 or myl:C3E77_01360

6. Myo-Inositol-1(Or 4)-Monophosphatase, EC 3.1.3.25
   Inositol 3-phosphate + H2O => Phosphate + L-Inositol  (cytosol)
   Genes: asr:WL1483_1714